One subsystem of 160490.10 (emmamglass/PATHGENN), a genome-scale metabolic model of Streptococcus pyogenes M1 GAS: 10 reactions and 19 genes.
The model file names no subsystems; reactions are grouped by the subsystem or pathway that their identifiers have in BiGG, VMH, KEGG or MetaCyc, so a group may be only a fragment of its pathway.
Gene identifiers with a prefix, such as aua:M673_00865, appear to be sequence matches in KEGG and can belong to other species.

reaction | equation | compartment | EC | gene rule | PMID
(R)-S-Lactoylglutathione methylglyoxal-lyase (isomerizing) | (R)-S-Lactoylglutathione ⇌ 2-Oxopropanal + GSH | cytosol | 4.4.1.5 | aua:M673_00865 or spy:SPy_0511 | -
Glyoxalase Ii | H2O + (R)-S-Lactoylglutathione ⇌ D-Lactate + GSH + H+ | cytosol | 3.1.2.6 | phx:KGNDJEFE_00345 or spz:M5005_Spy0533 or ccb:Clocel_2069 or vpn:A21D_03240 | -
D-Lactate Dehydrogenase | NAD + D-Lactate ⇌ NADH + Pyruvate + H+ | cytosol | 1.1.1.28 | spy:SPy_1170 | -
NTP:pyruvate O2-phosphotransferase | NTP + Pyruvate ⇌ NDP + Phosphoenolpyruvate + H+ | cytosol | 2.7.1.40 | spy:SPy_1282 | -
Phosphoenolpyruvate Carboxylase | H2O + CO2 + Phosphoenolpyruvate ⇌ Phosphate + Oxaloacetate + H+ | cytosol | 4.1.1.31 | spz:M5005_Spy0505 | -
Oxaloacetate Carboxy-Lyase (Pyruvate-Forming) | Oxaloacetate + H+ → Pyruvate + CO2 | cytosol | 1.1.1.38, 1.1.1.40, 4.1.1.112 | aio:EXH44_03520 or spy:SPy_1174 or spy:SPy_1175 or mej:Q7A_2131 or spy:SPy_1191 | -
Pyruvate Formate Lyase | CoA + Pyruvate ⇌ Acetyl-CoA + Formate | cytosol | 2.3.1.54 | spy:SPy_2049 or spy:SPy_1849 | -
Ppdk | ATP + Phosphate + Pyruvate → PPi + AMP + Phosphoenolpyruvate + 2 H+ | cytosol | 2.7.9.1 | sda:GGS_1655 | -
'malic' enzyme | L-Malate + NAD ⇌ NADH + CO2 + Pyruvate | cytosol | 1.1.1.38, 1.1.1.39 | spy:SPy_1110 | -
Acylphosphatase | H2O + Acetylphosphate → Phosphate + Acetate + H+ | cytosol | 3.6.1.7 | spy:SPy_0352 | -

Subsystem: Pyruvate metabolism